Cardiolipin Biosynthesis CL(12:0/i-13:0/17:0/i-18:0) (SMP0193211, PW194903)

Organism: Homo sapiens
Category: Metabolite Pathway / Metabolic

Description
Cardiolipin (CL) is an important component of the inner mitochondrial membrane where it constitutes about 20% of the total lipid composition. It is essential for the optimal function of numerous enzymes that are involved in mitochondrial energy metabolism (Wikipedia). Cardiolipin biosynthesis occurs mainly in the mitochondria, but there also exists an alternative synthesis route for CDP-diacylglycerol that takes place in the endoplasmic reticulum. This second route may supplement this pathway. All membrane-localized enzymes are coloured dark green in the image. First, dihydroxyacetone phosphate (or glycerone phosphate) from glycolysis is used by the cytosolic enzyme glycerol-3-phosphate dehydrogenase [NAD(+)] to synthesize sn-glycerol 3-phosphate. Second, the mitochondrial outer membrane enzyme glycerol-3-phosphate acyltransferase esterifies an acyl-group to the sn-1 position of sn-glycerol 3-phosphate to form 1-acyl-sn-glycerol 3-phosphate (lysophosphatidic acid or LPA). Third, the enzyme 1-acyl-sn-glycerol-3-phosphate acyltransferase converts LPA into phosphatidic acid (PA or 1,2-diacyl-sn-glycerol 3-phosphate) by esterifying an acyl-group to the sn-2 position of the glycerol backbone. PA is then transferred to the inner mitochondrial membrane to continue cardiolipin synthesis. Fourth, magnesium-dependent phosphatidate cytidylyltransferase catalyzes the conversion of PA into CDP-diacylglycerol. Fifth, CDP-diacylglycerol--glycerol-3-phosphate 3-phosphatidyltransferase synthesizes phosphatidylglycerophosphate (PGP). Sixth, phosphatidylglycerophosphatase and protein-tyrosine phosphatase dephosphorylates PGP to form phosphatidylglycerol (PG). Last, cardiolipin synthase catalyzes the synthesis of cardiolipin by transferring a phosphatidyl group from a second CDP-diacylglycerol to PG. It requires a divalent metal cation cofactor.

References
PMID 16678169, PMID 21173190, PMID 22409430, PMID 18238778, PMID 16460752, PMID 24549054, PMID 7772607, PMID 14702039, PMID 17974005